Clostridium bolteae ATCC BAA-613 (cgj-tang/MAMBO_MCMC_run): Glycolysis / Gluconeogenesis
Organism: Enterocloster bolteae
23 reactions and 59 genes.
The model file names no subsystems; reactions are grouped by the subsystem or pathway that their identifiers have in BiGG, VMH, KEGG or MetaCyc, so a group may be only a fragment of its pathway.

reaction | equation | compartment | EC | gene rule | PMID
6PHBG: 6-phospho-beta-glucosidase | H2O + Salicin 6-phosphate -> 2-(Hydroxymethyl)phenol + D-Glucose 6-phosphate | cytosol | 3.2.1.86 | 0000000.0.peg.4392 [g28] or 0000000.0.peg.6062 [g29] | -
PGI: glucose-6-phosphate isomerase | D-Glucose 6-phosphate <-> D-Fructose 6-phosphate | cytosol | 5.3.1.9 | 411902.9.peg.897 [g991] | -
G6PI3: beta-D-Glucose 6-phosphate ketol-isomerase | beta-D-glucose 6-phosphate <-> D-Fructose 6-phosphate | cytosol | 5.3.1.9 | 0000000.0.peg.897 [g580] | -
PFK: phosphofructokinase | ATP + D-Fructose 6-phosphate -> ADP + D-Fructose 1,6-bisphosphate + H+ | cytosol | 2.7.1.11 | 411902.9.peg.1639 [g963] or 411902.9.peg.4022 [g964] | -
FBA: fructose-bisphosphate aldolase | D-Fructose 1,6-bisphosphate <-> Dihydroxyacetone phosphate + Glyceraldehyde 3-phosphate | cytosol | 4.1.2.13 | 411902.9.peg.141 [g497] or 411902.9.peg.2452 [g498] or 411902.9.peg.2631 [g499] or 411902.9.peg.2908 [g500] or 411902.9.peg.4112 [g501] or 411902.9.peg.5266 [g502] or 411902.9.peg.5354 [g503] or 411902.9.peg.5355 [g504] or 411902.9.peg.627 [g505] | -
TPI: triose-phosphate isomerase | Dihydroxyacetone phosphate <-> Glyceraldehyde 3-phosphate | cytosol | 5.3.1.1 | 411902.9.peg.4380 [g1163] or 411902.9.peg.5352 [g1164] or 411902.9.peg.5433 [g1165] | -
GAPD: glyceraldehyde-3-phosphate dehydrogenase | Glyceraldehyde 3-phosphate + NAD+ + phosphate <-> 3-Phospho-D-glyceroyl phosphate + H+ + NADH | cytosol | 1.2.1.12 | 411902.9.peg.4378 [g602] | -
ACYP: acylphosphatase | 3-Phospho-D-glyceroyl phosphate + H2O -> 3-Phospho-D-glycerate + H+ + phosphate | cytosol | 3.6.1.7 | 0000000.0.peg.774 [g74] | -
PGK: phosphoglycerate kinase | 3-Phospho-D-glycerate + ATP <-> 3-Phospho-D-glyceroyl phosphate + ADP | cytosol | 2.7.2.3 | 411902.9.peg.4379 [g992] | -
PGM: phosphoglycerate mutase | D-Glycerate 2-phosphate <-> 3-Phospho-D-glycerate | cytosol | 5.4.2.1 | 411902.9.peg.4381 [g996] | -
FBP: fructose-bisphosphatase | D-Fructose 1,6-bisphosphate + H2O -> D-Fructose 6-phosphate + phosphate | cytosol | 3.1.3.11 | 411902.9.peg.2015 [g515] or 411902.9.peg.2657 [g516] | -
PFK(ppi): Pyrophosphate--fructose 6-phosphate 1-phosphotransferase, beta subunit (EC 2.7.1.90) | D-Fructose 6-phosphate + Diphosphate -> D-Fructose 1,6-bisphosphate + H+ + phosphate | cytosol | - | 411902.9.peg.1351 [g965] or 411902.9.peg.1357 [g966] or 411902.9.peg.2862 [g967] or 411902.9.peg.5353 [g968] or 411902.9.peg.5434 [g969] | -
AB6PGH2: Arbutin 6-phosphate glucohydrolase | Arbutin 6-phosphate + H2O -> beta-D-glucose 6-phosphate + Hydroquinone | cytosol | 3.2.1.86 | 0000000.0.peg.4392 [g28] or 0000000.0.peg.6062 [g29] | -
ENO: enolase | D-Glycerate 2-phosphate <-> H2O + Phosphoenolpyruvate | cytosol | 4.2.1.11 | 411902.9.peg.2759 [g487] or 411902.9.peg.5753 [g488] | -
PYK: pyruvate kinase | ADP + H+ + Phosphoenolpyruvate -> ATP + pyruvate | cytosol | 3.4.2.1 | 0000000.0.peg.5821 [g1054] | -
LDH_L: L-lactate dehydrogenase | (S)-lactate + NAD+ <-> H+ + NADH + pyruvate | cytosol | 1.1.1.27 | 0000000.0.peg.2454 [g833] | -
GALM1r: aldose 1-epimerase (glucose), reversible | beta D-glucose <-> D-glucose | cytosol | 5.1.3.3 | 0000000.0.peg.2646 [g582] | -
HEX1: hexokinase (D-glucose:ATP) | ATP + D-glucose -> ADP + D-Glucose 6-phosphate + H+ | cytosol | 1.1.1.35 | 411902.9.peg.2296 [g715] | -
GCCc: glycine-cleavage complex | Dihydrolipolprotein + NAD+ -> H+ + Lipoylprotein + NADH | cytosol | 1.8.1.4 | (0000000.0.peg.1540 [g618] and 0000000.0.peg.1542 [g604] and 0000000.0.peg.1543 [g605] and 0000000.0.peg.1544 [g612]) or (0000000.0.peg.30 [g615] and 0000000.0.peg.31 [g606] and 0000000.0.peg.32 [g607]) or (0000000.0.peg.4447 [g617] and 0000000.0.peg.4448 [g608] and 0000000.0.peg.4449 [g609] and 0000000.0.peg.4450 [g619]) or (0000000.0.peg.5260 [g610] and 0000000.0.peg.5261 [g611]) or 0000000.0.peg.556 [g620] | -
GLGC: glucose-1-phosphate adenylyltransferase | ATP + D-Glucose 1-phosphate + H+ -> ADP alpha-D-glucoside(2-) + Diphosphate | cytosol | 2.7.7.27 | (0000000.0.peg.5184 [g634] and 0000000.0.peg.5185 [g635]) or (0000000.0.peg.5185 [g635] and 0000000.0.peg.867 [g636] and 0000000.0.peg.868 [g637]) | -
HEXb: ATPD-glucose 6-phosphotransferase | ATP + beta D-glucose -> ADP + beta-D-glucose 6-phosphate + H+ | cytosol | 2.7.1.1 | 0000000.0.peg.2296 [g718] | -
PDHc: pyruvate dehydrogenase (dihydrolipoamide dehydrogenase) | dihydrolipoamide + NAD+ -> H+ + lipoamide + NADH | cytosol | 1.8.1.4 | (0000000.0.peg.1540 [g618] and 0000000.0.peg.3966 [g958]) or (0000000.0.peg.33 [g71] and 0000000.0.peg.5767 [g959]) or 0000000.0.peg.4450 [g619] or 0000000.0.peg.556 [g620] | -
r0392: D-Glyceraldehyde:NAD+ oxidoreductase Glycerolipid metabolism EC:1.2.1.3 | D-Glyceraldehyde + H2O + NAD+ <-> D-glycerate + 2 H+ + NADH | cytosol | 1.2.1.3 | 0000000.0.peg.2841 [g30] or 0000000.0.peg.5742 [g31] | -

Genes: 0000000.0.peg.4392, 0000000.0.peg.6062, 0000000.0.peg.774, 411902.9.peg.2759, 411902.9.peg.5753, 411902.9.peg.141, 411902.9.peg.2452, 411902.9.peg.2631, 411902.9.peg.2908, 411902.9.peg.4112, 411902.9.peg.5266, 411902.9.peg.5354, 411902.9.peg.5355, 411902.9.peg.627, 411902.9.peg.2015, 411902.9.peg.2657, 0000000.0.peg.897, 0000000.0.peg.2646, 411902.9.peg.4378, 0000000.0.peg.1540, 0000000.0.peg.1542, 0000000.0.peg.1543, 0000000.0.peg.1544, 0000000.0.peg.30, 0000000.0.peg.31, 0000000.0.peg.32, 0000000.0.peg.4447, 0000000.0.peg.4448, 0000000.0.peg.4449, 0000000.0.peg.4450, 0000000.0.peg.5260, 0000000.0.peg.5261, 0000000.0.peg.556, 0000000.0.peg.5184, 0000000.0.peg.5185, 0000000.0.peg.867, 0000000.0.peg.868, 411902.9.peg.2296, 0000000.0.peg.2296, 0000000.0.peg.2454, 0000000.0.peg.3966, 0000000.0.peg.33, 0000000.0.peg.5767, 411902.9.peg.1639, 411902.9.peg.4022, 411902.9.peg.1351, 411902.9.peg.1357, 411902.9.peg.2862, 411902.9.peg.5353, 411902.9.peg.5434, 411902.9.peg.897, 411902.9.peg.4379, 411902.9.peg.4381, 0000000.0.peg.5821, 411902.9.peg.4380, 411902.9.peg.5352, 411902.9.peg.5433, 0000000.0.peg.2841, 0000000.0.peg.5742